# Nucleotide metabolism - Hyphomicrobium denitrificans ATCC 51888
KEGG pathway hdn01232
Organism: Hyphomicrobium denitrificans ATCC 51888 (Prokaryotes > Bacteria > Alphaproteobacteria > Hyphomicrobium)
Projected from a reference pathway through KEGG orthologs, so not all of it need apply to this organism.
Class: Pathway map

Deoxyribonucleotide biosynthesis, ADP/GDP/CDP/UDP => dATP/dGTP/dCTP/dUTP (module M00053, complete in this genome):
1. ADP => dADP. dADP + Thioredoxin disulfide + H2O <=> Thioredoxin + ADP (R02017, EC 1.17.4.1). Catalysed by ribonucleoside-diphosphate reductase alpha chain: Hden_0809, Hden_0950, Hden_2760; ribonucleoside-diphosphate reductase beta chain: Hden_0808.
2. dADP <=> dATP. ATP + dADP <=> ADP + dATP (R01137, EC 2.7.4.6). Catalysed by nucleoside-diphosphate kinase: Hden_2855.
3. New starting compound: GDP => dGDP. dGDP + Thioredoxin disulfide + H2O <=> GDP + Thioredoxin (R02019, EC 1.17.4.1). Catalysed by ribonucleoside-diphosphate reductase alpha chain: Hden_0809, Hden_0950, Hden_2760; ribonucleoside-diphosphate reductase beta chain: Hden_0808.
4. dGDP <=> dGTP. ATP + dGDP <=> ADP + dGTP (R01857, EC 2.7.4.6). Catalysed by nucleoside-diphosphate kinase: Hden_2855.
5. New starting compound: CDP => dCDP. dCDP + Thioredoxin disulfide + H2O <=> Thioredoxin + CDP (R02024, EC 1.17.4.1). Catalysed by ribonucleoside-diphosphate reductase alpha chain: Hden_0809, Hden_0950, Hden_2760; ribonucleoside-diphosphate reductase beta chain: Hden_0808.
6. dCDP <=> dCTP. ATP + dCDP <=> ADP + dCTP (R02326, EC 2.7.4.6). Catalysed by nucleoside-diphosphate kinase: Hden_2855.
7. New starting compound: UDP <=> dUDP. dUDP + Thioredoxin disulfide + H2O <=> Thioredoxin + UDP (R02018, EC 1.17.4.1). Catalysed by ribonucleoside-diphosphate reductase alpha chain: Hden_0809, Hden_0950, Hden_2760; ribonucleoside-diphosphate reductase beta chain: Hden_0808.
8. dUDP <=> dUTP. ATP + dUDP <=> ADP + dUTP (R02331, EC 2.7.4.6). Catalysed by nucleoside-diphosphate kinase: Hden_2855.

Pyrimidine deoxyribonucleotide biosynthesis, UDP => dTTP (module M00938, complete in this genome):
1. UDP <=> dUDP. Reaction R02018 (Hden_0809, Hden_0950, Hden_2760, Hden_0808), as in step 7 of module M00053.
2. dUDP <=> dUTP. Reaction R02331 (Hden_2855), as in step 8 of module M00053.
3. dUTP => dUMP. dUTP + H2O <=> dUMP + Diphosphate (R02100, EC 3.6.1.23). Catalysed by dUTP diphosphatase: Hden_3513.
4. dUMP => dTMP. dUMP + 5,10-Methylenetetrahydrofolate <=> Dihydrofolate + dTMP (R02101, EC 2.1.1.45). Catalysed by thymidylate synthase: Hden_0268.
5. dTMP => dTDP. ATP + dTMP <=> ADP + dTDP (R02094, EC 2.7.4.9). Catalysed by dTMP kinase: Hden_1731.
6. dTDP <=> dTTP. ATP + dTDP <=> ADP + dTTP (R02093, EC 2.7.4.6). Catalysed by nucleoside-diphosphate kinase: Hden_2855.

Guanine ribonucleotide biosynthesis, IMP => GDP,GTP (module M00050, complete in this genome):
1. IMP => Xanthosine 5'-phosphate. IMP + NAD+ + H2O <=> Xanthosine 5'-phosphate + NADH + H+ (R01130, EC 1.1.1.205). Catalysed by IMP dehydrogenase: Hden_0825.
2. Xanthosine 5'-phosphate => GMP. ATP + Xanthosine 5'-phosphate + Ammonia <=> AMP + Diphosphate + GMP (R01230, EC 6.3.5.2). Catalysed by GMP synthase (glutamine-hydrolysing): Hden_0831. Alternatively: ATP + Xanthosine 5'-phosphate + L-Glutamine + H2O <=> AMP + Diphosphate + GMP + L-Glutamate (R01231, EC 6.3.5.2). Catalysed by GMP synthase (glutamine-hydrolysing): Hden_0831.
3. GMP <=> GDP. ATP + GMP <=> ADP + GDP (R00332, EC 2.7.4.8). Catalysed by guanylate kinase: Hden_1706.
4. GDP <=> GTP. ATP + GDP <=> ADP + GTP (R00330, EC 2.7.4.6). Catalysed by nucleoside-diphosphate kinase: Hden_2855.

Pyrimidine ribonucleotide biosynthesis, UMP => UDP/UTP,CDP/CTP (module M00052, complete in this genome):
1. UMP <=> UDP. ATP + UMP <=> ADP + UDP (R00158, EC 2.7.4.22). Catalysed by uridylate kinase: Hden_1916.
2. UDP <=> UTP. ATP + UDP <=> ADP + UTP (R00156, EC 2.7.4.6). Catalysed by nucleoside-diphosphate kinase: Hden_2855.
3. UTP => CTP. ATP + UTP + Ammonia <=> ADP + Orthophosphate + CTP (R00571, EC 6.3.4.2). Catalysed by CTP synthase: Hden_1453. Alternatively: ATP + UTP + L-Glutamine + H2O <=> ADP + Orthophosphate + CTP + L-Glutamate (R00573, EC 6.3.4.2). Catalysed by CTP synthase: Hden_1453.
4. CTP <=> CDP. ATP + CDP <=> ADP + CTP (R00570, EC 2.7.4.6). Catalysed by nucleoside-diphosphate kinase: Hden_2855.

Adenine ribonucleotide biosynthesis, IMP => ADP,ATP (module M00049, complete in this genome):
1. IMP => N6-(1,2-Dicarboxyethyl)-AMP. GTP + IMP + L-Aspartate <=> GDP + Orthophosphate + N6-(1,2-Dicarboxyethyl)-AMP (R01135, EC 6.3.4.4). Catalysed by adenylosuccinate synthase: Hden_2405.
2. N6-(1,2-Dicarboxyethyl)-AMP => AMP. N6-(1,2-Dicarboxyethyl)-AMP <=> Fumarate + AMP (R01083, EC 4.3.2.2). Catalysed by adenylosuccinate lyase: Hden_2092.
3. AMP <=> ADP. ATP + AMP <=> 2 ADP (R00127, EC 2.7.4.3). Catalysed by adenylate kinase: Hden_1038.
4. ADP <=> ATP. ATP + NDP <=> ADP + Nucleoside triphosphate (R00331, EC 2.7.4.6). Catalysed by nucleoside-diphosphate kinase: Hden_2855.

Adenine ribonucleotide degradation, AMP => Urate (module M00958, partly present):
1. AMP => IMP. Reaction R00181. No gene is listed for this step.
2. IMP => Inosine. IMP + H2O <=> Inosine + Orthophosphate (R01126, EC 3.1.3.5). Catalysed by 5'/3'-nucleotidase: Hden_1267.
3. From the substrate of step 1: AMP => Adenosine. AMP + H2O <=> Adenosine + Orthophosphate (R00183, EC 3.1.3.5). Catalysed by 5'/3'-nucleotidase: Hden_1267.
4. Adenosine => Inosine. Adenosine + H2O <=> Inosine + Ammonia (R01560, EC 3.5.4.4). Catalysed by purine-nucleoside/S-methyl-5'-thioadenosine phosphorylase / adenosine deaminase: Hden_2506.
5. Inosine <=> Hypoxanthine. Inosine + Orthophosphate <=> Hypoxanthine + alpha-D-Ribose 1-phosphate (R01863, EC 2.4.2.1). Catalysed by purine-nucleoside/S-methyl-5'-thioadenosine phosphorylase / adenosine deaminase: Hden_2506.
6. Hypoxanthine => Xanthine. Reaction R01768 or R01769. No gene is listed for this step.
7. Xanthine => Urate. Reaction R02103 or R02107. No gene is listed for this step.

Guanine ribonucleotide degradation, GMP => Urate (module M00959, partly present):
1. GMP => Guanosine. GMP + H2O <=> Guanosine + Orthophosphate (R01227, EC 3.1.3.5). Catalysed by 5'/3'-nucleotidase: Hden_1267.
2. Guanosine <=> Guanine. Guanosine + Orthophosphate <=> Guanine + alpha-D-Ribose 1-phosphate (R02147, EC 2.4.2.1). Catalysed by purine-nucleoside/S-methyl-5'-thioadenosine phosphorylase / adenosine deaminase: Hden_2506.
3. Guanine => Xanthine. Reaction R01676. No gene is listed for this step.
4. Xanthine => Urate. Reaction R02103 or R02107. No gene is listed for this step.

Further reactions:
- Adenine <=> AMP. AMP + Diphosphate <=> Adenine + 5-Phospho-alpha-D-ribose 1-diphosphate (R00190, EC 2.4.2.7). Catalysed by adenine phosphoribosyltransferase: Hden_2523.
- Hypoxanthine => IMP. IMP + Diphosphate <=> Hypoxanthine + 5-Phospho-alpha-D-ribose 1-diphosphate (R01132, EC 2.4.2.8). Catalysed by hypoxanthine phosphoribosyltransferase: Hden_2754.
- dGTP => Deoxyguanosine. dGTP + H2O <=> Deoxyguanosine + Triphosphate (R01856, EC 3.1.5.1). Catalysed by dGTPase: Hden_1257.
- dGMP => Deoxyguanosine. dGMP + H2O <=> Deoxyguanosine + Orthophosphate (R01968, EC 3.1.3.5, 3.1.3.89). Catalysed by 5'/3'-nucleotidase: Hden_1267; 5'-nucleotidase: Hden_1996.
- Guanine => GMP. GMP + Diphosphate <=> Guanine + 5-Phospho-alpha-D-ribose 1-diphosphate (R01229, EC 2.4.2.8). Catalysed by hypoxanthine phosphoribosyltransferase: Hden_2754.
- dGMP <=> dGDP. ATP + dGMP <=> ADP + dGDP (R02090, EC 2.7.4.8). Catalysed by guanylate kinase: Hden_1706.
- UMP => Uridine. UMP + H2O <=> Uridine + Orthophosphate (R00963, EC 3.1.3.5). Catalysed by 5'/3'-nucleotidase: Hden_1267.
- CMP => Cytidine. CMP + H2O <=> Cytidine + Orthophosphate (R00511, EC 3.1.3.5). Catalysed by 5'/3'-nucleotidase: Hden_1267.
- CMP <=> CDP. ATP + CMP <=> ADP + CDP (R00512, EC 2.7.4.25). Catalysed by CMP/dCMP kinase: Hden_2328.
- dUMP => dUDP. ATP + dUMP <=> ADP + dUDP (R02098, EC 2.7.4.9). Catalysed by dTMP kinase: Hden_1731.
- dUMP => Deoxyuridine. dUMP + H2O <=> Deoxyuridine + Orthophosphate (R02102, EC 3.1.3.5, 3.1.3.89). Catalysed by 5'/3'-nucleotidase: Hden_1267; 5'-nucleotidase: Hden_1996.
- dCMP => Deoxycytidine. dCMP + H2O <=> Deoxycytidine + Orthophosphate (R01664, EC 3.1.3.5, 3.1.3.89). Catalysed by 5'/3'-nucleotidase: Hden_1267; 5'-nucleotidase: Hden_1996.
- dCMP <=> dCDP. ATP + dCMP <=> ADP + dCDP (R01665, EC 2.7.4.25). Catalysed by CMP/dCMP kinase: Hden_2328.
- dCTP => dUTP. dCTP + H2O <=> dUTP + Ammonia (R02325, EC 3.5.4.13). Catalysed by dCTP deaminase: Hden_0026.
- dTMP => Thymidine. dTMP + H2O <=> Thymidine + Orthophosphate (R01569, EC 3.1.3.5, 3.1.3.89). Catalysed by 5'/3'-nucleotidase: Hden_1267; 5'-nucleotidase: Hden_1996.
- dTTP => dTMP. dTTP + H2O <=> dTMP + Diphosphate (R11323, EC 3.6.1.9, 3.6.1.-). Catalysed by nucleoside triphosphate diphosphatase: Hden_1692; nucleoside triphosphate pyrophosphatase: Hden_2709, Hden_3273.
- Adenosine <=> Adenine. Adenosine + Orthophosphate <=> Adenine + alpha-D-Ribose 1-phosphate (R01561, EC 2.4.2.1). Catalysed by purine-nucleoside/S-methyl-5'-thioadenosine phosphorylase / adenosine deaminase: Hden_2506.
- Xanthine => Xanthosine 5'-phosphate. Xanthosine 5'-phosphate + Diphosphate <=> Xanthine + 5-Phospho-alpha-D-ribose 1-diphosphate (R02142, EC 2.4.2.8). Catalysed by hypoxanthine phosphoribosyltransferase: Hden_2754.
- Xanthosine 5'-phosphate => Xanthosine. Xanthosine 5'-phosphate + H2O <=> Xanthosine + Orthophosphate (R02719, EC 3.1.3.5). Catalysed by 5'/3'-nucleotidase: Hden_1267.
- ATP => AMP. ATP + H2O <=> AMP + Diphosphate (R00087, EC 3.6.1.9). Catalysed by nucleoside triphosphate diphosphatase: Hden_1692.
- GTP => GMP. GTP + H2O <=> GMP + Diphosphate (R00426, EC 3.6.1.9). Catalysed by nucleoside triphosphate diphosphatase: Hden_1692.
- UTP => UMP. UTP + H2O <=> UMP + Diphosphate (R00662, EC 3.6.1.9, 3.6.1.-). Catalysed by nucleoside triphosphate diphosphatase: Hden_1692; nucleoside triphosphate pyrophosphatase: Hden_2709, Hden_3273.
- CTP => CMP. CTP + H2O <=> CMP + Diphosphate (R00515, EC 3.6.1.9, 3.6.1.-). Catalysed by nucleoside triphosphate diphosphatase: Hden_1692; nucleoside triphosphate pyrophosphatase: Hden_2709, Hden_3273.
- XTP => Xanthosine 5'-phosphate. XTP + H2O <=> Xanthosine 5'-phosphate + Diphosphate (R02720, EC 3.6.1.66). Catalysed by XTP/dITP diphosphohydrolase: Hden_3390.
- dIDP <=> dITP. ATP + dIDP <=> ADP + dITP (R03530, EC 2.7.4.6). Catalysed by nucleoside-diphosphate kinase: Hden_2855.
- dITP => 2'-Deoxyinosine 5'-phosphate. dITP + H2O <=> 2'-Deoxyinosine 5'-phosphate + Diphosphate (R03531, EC 3.6.1.66). Catalysed by XTP/dITP diphosphohydrolase: Hden_3390.
- 2'-Deoxyinosine 5'-phosphate => Deoxyinosine. 2'-Deoxyinosine 5'-phosphate + H2O <=> Deoxyinosine + Orthophosphate (R12958, EC 3.1.3.5, 3.1.3.89). Catalysed by 5'/3'-nucleotidase: Hden_1267; 5'-nucleotidase: Hden_1996.
- IDP <=> ITP. ATP + IDP <=> ADP + ITP (R00722, EC 2.7.4.6). Catalysed by nucleoside-diphosphate kinase: Hden_2855.
- dAMP <=> dADP. ATP + dAMP <=> ADP + dADP (R01547, EC 2.7.4.3). Catalysed by adenylate kinase: Hden_1038.
- dAMP => Deoxyadenosine. dAMP + H2O <=> Deoxyadenosine + Orthophosphate (R02088, EC 3.1.3.5, 3.1.3.89). Catalysed by 5'/3'-nucleotidase: Hden_1267; 5'-nucleotidase: Hden_1996.

Modules complete in this genome:
- Adenine ribonucleotide biosynthesis, IMP => ADP,ATP (M00049)
- Guanine ribonucleotide biosynthesis, IMP => GDP,GTP (M00050)
- Pyrimidine ribonucleotide biosynthesis, UMP => UDP/UTP,CDP/CTP (M00052)
- Deoxyribonucleotide biosynthesis, ADP/GDP/CDP/UDP => dATP/dGTP/dCTP/dUTP (M00053)
- Pyrimidine deoxyribonucleotide biosynthesis, UDP => dTTP (M00938)
